One subsystem of KB18 (AGStecher/OMM12-Resource), a genome-scale metabolic model of Acutalibacter muris: 5 reactions and 4 genes.

1. Ethanol:NADP+ oxidoreductase, EC 1.1.1.2
   NADP + Ethanol <-> H+ + NADPH + Acetaldehyde  (cytosol)
   Genes: QQR29447_1 or QQR31850_1
   KEGG R00746; MetaNetX MNXR95726

2. Glycerol:NADP+ oxidoreductase, EC 1.1.1.2
   NADP + Glycerol <-> H+ + NADPH + D-Glyceraldehyde  (cytosol)
   Genes: QQR29447_1 or QQR31850_1
   KEGG R01041; MetaNetX MNXR95711

3. D-Xylonate hydro-lyase, EC 4.2.1.82
   D-Xylonate -> H2O + 2-Dehydro-3-deoxy-D-xylonate  (cytosol)
   Genes: QQR29280_1 or QQR32084_1
   KEGG R02429; MetaNetX MNXR107501

4. indole-3-ethanol:NADP+ oxidoreductase, EC 1.1.1.2
   NADP + Tryptophol <-> H+ + NADPH + Indoleacetaldehyde  (cytosol)
   Genes: QQR29447_1 or QQR31850_1
   KEGG R02680; MetaNetX MNXR107662

5. 6-Hydroxyhexanoate:NADP+ oxidoreductase, EC 1.1.1.2
   NADP + 6-Hydroxyhexanoate <-> H+ + NADPH + 6-Oxohexanoate  (cytosol)
   Genes: QQR29447_1 or QQR31850_1
   KEGG R05231; MetaNetX MNXR109407

Genes: QQR29447_1, QQR31850_1, QQR29280_1, QQR32084_1

Subsystem: ethylene glycol biosynthesis (engineered)